One subsystem of Gut microbiome atlas model msp_0738, a genome-scale metabolic model of Prevotella sp. UBA2874 (metagenomic species pangenome msp_0738): 3 reactions.
The model file names no subsystems; reactions are grouped by the subsystem or pathway that their identifiers have in BiGG, VMH, KEGG or MetaCyc, so a group may be only a fragment of its pathway.

- 2 NADPH + 2 H+ + Trinitrotoluene → H2O + 2 NADP + 4-Hydroxylamino-2,6-dinitrotoluene in the cytosol. rxn07804 (EC 1.-.-.-), no gene assigned.
- 2 NADH + 2 H+ + Trinitrotoluene → H2O + 2 NAD + 4-Hydroxylamino-2,6-dinitrotoluene in the cytosol. rxn07807 (EC 1.-.-.-), no gene assigned.
- 2 NADH + 2 H+ + Trinitrotoluene ⇌ H2O + 2 NAD + 2-Hydroxylamino-4,6-dinitrotoluene in the cytosol. rxn07832 (EC 1.-.-.-), no gene assigned.

Subsystem: Nitrotoluene degradation